# Cardiolipin Biosynthesis CL(i-13:0/i-18:0/a-15:0/a-25:0) (SMP0058878, PW059807)

Organism: Homo sapiens
Category: Disease

## Summary
Cardiolipin (CL) is an important component of the inner mitochondrial membrane where it constitutes about 20% of the total lipid composition. It is essential for the optimal function of numerous enzymes that are involved in mitochondrial energy metabolism. (Wikipedia) Cardiolipin biosynthesis occurs mainly in the mitochondria, but there also exists an alternative synthesis route for CDP-diacylglycerol that takes place in the endoplasmic reticulum. This second route may supplement this pathway. All membrane-localized enzymes are coloured dark green in the image. First, dihydroxyacetone phosphate (or glycerone phosphate) from glycolysis is used by the cytosolic enzyme glycerol-3-phosphate dehydrogenase [NAD(+)] to synthesize sn-glycerol 3-phosphate. Second, the mitochondrial outer membrane enzyme glycerol-3-phosphate acyltransferase esterifies an acyl-group to the sn-1 position of sn-glycerol 3-phosphate to form 1-acyl-sn-glycerol 3-phosphate (lysophosphatidic acid or LPA). Third, the enzyme 1-acyl-sn-glycerol-3-phosphate acyltransferase converts LPA into phosphatidic acid (PA or 1,2-diacyl-sn-glycerol 3-phosphate) by esterifying an acyl-group to the sn-2 position of the glycerol backbone. PA is then transferred to the inner mitochondrial membrane to continue cardiolipin synthesis. Fourth, magnesium-dependent phosphatidate cytidylyltransferase catalyzes the conversion of PA into CDP-diacylglycerol. Fifth, CDP-diacylglycerol--glycerol-3-phosphate 3-phosphatidyltransferase synthesizes phosphatidylglycerophosphate (PGP). Sixth, phosphatidylglycerophosphatase and protein-tyrosine phosphatase dephosphorylates PGP to form phosphatidylglycerol (PG). Last, cardiolipin synthase catalyzes the synthesis of cardiolipin by transferring a phosphatidyl group from a second CDP-diacylglycerol to PG. It requires a divalent metal cation cofactor. Newly synthesized cardiolipins undergo remodeling, a process carried out by the enzyme tafazzin. A mutated tafazzin gene disrupts this post-synthetic remodeling and causes Barth syndrome (BTHS), an X-linked human disease (PMID: 16973164). BTHS patients seem to lack acyl specificity and consequently, many potential cardiolipin species can exist (PMID: 16226238).

## Proteins
Phosphatidate cytidylyltransferase 2 (CDS2, O95674); Cardiolipin synthase (CRLS1, Q9UJA2); CDP-diacylglycerol--glycerol-3-phosphate 3-phosphatidyltransferase, mitochondrial (PGS1, Q32NB8); Glycerol-3-phosphate acyltransferase 1, mitochondrial (GPAM, Q9HCL2); Glycerol-3-phosphate dehydrogenase [NAD(+)], cytoplasmic (GPD1, P21695); Phosphatidylglycerophosphatase and protein-tyrosine phosphatase 1 (PTPMT1, Q8WUK0); 1-acyl-sn-glycerol-3-phosphate acyltransferase epsilon (AGPAT5, Q9NUQ2)

## Metabolites
CDP-DG(a-15:0/a-25:0); CDP-DG(i-13:0/i-18:0); CL(i-13:0/i-18:0/a-15:0/a-25:0); Coenzyme A; Cytidine monophosphate; Cytidine triphosphate; Dihydroxyacetone phosphate; Glycerol 3-phosphate; Hydrogen Ion; Isooctadecanoyl-CoA; Isotridecanoyl-CoA; LPA(i-13:0/0:0); NAD; NADH; PA(i-13:0/i-18:0); PG(i-13:0/i-18:0); PGP(i-13:0/i-18:0); Phosphate; Pyrophosphate; Water

## Reactions
1. NADH + Dihydroxyacetone phosphate + Hydrogen Ion => NAD + Glycerol 3-phosphate; catalysed by Glycerol-3-phosphate dehydrogenase [NAD(+)], cytoplasmic (GPD1)
2. Isotridecanoyl-CoA + Glycerol 3-phosphate => Coenzyme A + LPA(i-13:0/0:0); catalysed by Glycerol-3-phosphate acyltransferase 1, mitochondrial (GPAM)
3. LPA(i-13:0/0:0) + Isooctadecanoyl-CoA => Coenzyme A + PA(i-13:0/i-18:0); catalysed by 1-acyl-sn-glycerol-3-phosphate acyltransferase epsilon (AGPAT5)
4. Cytidine triphosphate + PA(i-13:0/i-18:0) => CDP-DG(i-13:0/i-18:0) + Pyrophosphate; catalysed by Phosphatidate cytidylyltransferase 2 (CDS2); EC 2.7.7.41
5. CDP-DG(i-13:0/i-18:0) + Glycerol 3-phosphate => Cytidine monophosphate + PGP(i-13:0/i-18:0); catalysed by CDP-diacylglycerol--glycerol-3-phosphate 3-phosphatidyltransferase, mitochondrial (PGS1); EC 2.7.8.5
6. PGP(i-13:0/i-18:0) + Water => PG(i-13:0/i-18:0) + Phosphate; catalysed by Phosphatidylglycerophosphatase and protein-tyrosine phosphatase 1 (PTPMT1)
7. CDP-DG(a-15:0/a-25:0) + PG(i-13:0/i-18:0) => Cytidine monophosphate + CL(i-13:0/i-18:0/a-15:0/a-25:0); catalysed by Cardiolipin synthase (CRLS1)

## Linked pathways
Glycolysis via Dihydroxyacetone phosphate

## References
PMID 16678169, PMID 21173190, PMID 22409430, PMID 18238778, PMID 16460752, PMID 24549054, PMID 7772607, PMID 14702039, PMID 17974005